Isoleucine degradation in Nitrobacter winogradskyi
Subsystem of Nitrobacter winogradskyi Nb-255 SEED model (ModelSEED/ProjectNotebooks), a genome-scale metabolic model of Nitrobacter winogradskyi. It holds 6 reactions and 10 genes.

1. L-Isoleucine:2-oxoglutarate aminotransferase (rxn01575), EC 2.6.1.42
   2-Oxoglutarate + L-Isoleucine <=> L-Glutamate + 3MOP  (cytosol)
   Genes: (peg.1523) or (peg.2420)

2. (2S,3S)-3-Hydroxy-2-methylbutanoyl-CoA hydro-liase (rxn02934), EC 4.2.1.17
   2-methyl-3-hydroxy-butyryl-CoA <=> H2O + Tiglyl-CoA  (cytosol)
   Genes: (peg.3002) or (peg.314)

3. (S)-2-methylbutanoyl-CoA:acceptor 2,3-oxidoreductase (rxn02270), EC 1.3.99.3
   FAD + 2-Methylbutyryl-CoA <=> FADH2 + Tiglyl-CoA  (cytosol)
   Genes: peg.1913

4. (2S,3S)-3-hydroxy-2-methylbutanoyl-CoA:NAD+ oxidoreductase (rxn02933), EC 1.1.1.35
   NAD + 2-methyl-3-hydroxy-butyryl-CoA <=> NADH + H+ + 2-Methylacetoacetyl-CoA  (cytosol)
   Genes: (peg.3002) or (peg.990)

5. Propanoyl-CoA:acetyl-CoA C-acyltransferase (rxn00676), EC 2.3.1.16
   Acetyl-CoA + Propionyl-CoA <=> CoA + 2-Methylacetoacetyl-CoA  (cytosol)
   Genes: (peg.3067) or (peg.748)

6. (S)-2-methylbutanoyl-CoA:oxygen 2,3-oxidoreductase (rxn02268), EC 1.3.99.2
   O2 + 2 2-Methylbutyryl-CoA => 2 H2O + 2 Tiglyl-CoA  (cytosol)
   Genes: (peg.150) or (peg.3004)